A KEGG organism pathway
Organism: Methanocaldococcus vulcanius (Prokaryotes > Archaea > Methanobacteriota > Methanocaldococcus)
Genes are placed on KEGG's reference pathway by orthology. The organism may not use every step.

## Reaction sequence 1
(1) D-Fructose 6-phosphate => D-Glucosamine 6-phosphate. L-Glutamine + D-Fructose 6-phosphate <=> L-Glutamate + D-Glucosamine 6-phosphate (R00768, EC 2.6.1.16). Catalysed by glutamine---fructose-6-phosphate transaminase (isomerizing): Metvu_0371.
(2) D-Glucosamine 6-phosphate => alpha-D-Glucosamine 1-phosphate. alpha-D-Glucosamine 1-phosphate <=> D-Glucosamine 6-phosphate (R02060, EC 5.4.2.10). Catalysed by phosphoglucosamine mutase: Metvu_1272.
(3) alpha-D-Glucosamine 1-phosphate => N-Acetyl-alpha-D-glucosamine 1-phosphate. Acetyl-CoA + alpha-D-Glucosamine 1-phosphate <=> CoA + N-Acetyl-alpha-D-glucosamine 1-phosphate (R05332, EC 2.3.1.157). Catalysed by UDP-N-acetylglucosamine diphosphorylase / glucose-1-phosphate thymidylyltransferase / UDP-N-acetylgalactosamine diphosphorylase / glucosamine-1-phosphate N-acetyltransferase / galactosamine-1-phosphate N-acetyltransferase: Metvu_1273.
(4) N-Acetyl-alpha-D-glucosamine 1-phosphate => UDP-N-acetyl-alpha-D-glucosamine. UTP + N-Acetyl-alpha-D-glucosamine 1-phosphate <=> Diphosphate + UDP-N-acetyl-alpha-D-glucosamine (R00416, EC 2.7.7.23). Catalysed by UDP-N-acetylglucosamine diphosphorylase / glucose-1-phosphate thymidylyltransferase / UDP-N-acetylgalactosamine diphosphorylase / glucosamine-1-phosphate N-acetyltransferase / galactosamine-1-phosphate N-acetyltransferase: Metvu_1273.

## Reaction sequence 2
(1) D-Fructose 6-phosphate <=> D-Mannose 6-phosphate. D-Mannose 6-phosphate <=> D-Fructose 6-phosphate (R00772, EC 5.3.1.8). Catalysed by mannose-1-phosphate guanylyltransferase / mannose-6-phosphate isomerase: Metvu_0406.
(2) D-Mannose 6-phosphate <=> D-Mannose 1-phosphate (R01818, EC 5.4.2.8). Catalysed by phosphomannomutase: Metvu_1438.
(3) D-Mannose 1-phosphate => GDP-mannose. GTP + D-Mannose 1-phosphate <=> Diphosphate + GDP-mannose (R00885, EC 2.7.7.13). Catalysed by mannose-1-phosphate guanylyltransferase / mannose-6-phosphate isomerase: Metvu_0406.

## Reaction sequence 3
(1) UDP-N-acetyl-alpha-D-glucosamine <=> UDP-N-acetyl-D-mannosamine (R00420, EC 5.1.3.14). Catalysed by UDP-N-acetylglucosamine 2-epimerase (non-hydrolysing): Metvu_0880.
(2) UDP-N-acetyl-D-mannosamine => UDP-N-acetyl-D-mannosaminouronate. UDP-N-acetyl-D-mannosamine + 2 NAD+ + H2O <=> UDP-N-acetyl-D-mannosaminouronate + 2 NADH + 2 H+ (R03317, EC 1.1.1.336). Catalysed by UDP-N-acetyl-D-mannosaminuronic acid dehydrogenase: Metvu_1209.

## Reaction sequence 4 (genes listed for only part of it)
(1) Sedoheptulose 7-phosphate <=> D-glycero-beta-D-manno-Heptose 7-phosphate (R05645, EC 5.3.1.28). Catalysed by D-sedoheptulose 7-phosphate isomerase: Metvu_0054.
(2) D-glycero-beta-D-manno-Heptose 7-phosphate => D-glycero-beta-D-manno-Heptose 1,7-bisphosphate. Reaction R05646. No gene is listed for this step.
(3) D-glycero-beta-D-manno-Heptose 1,7-bisphosphate => D-glycero-beta-D-manno-Heptose 1-phosphate. D-glycero-beta-D-manno-Heptose 1,7-bisphosphate + H2O <=> D-glycero-beta-D-manno-Heptose 1-phosphate + Orthophosphate (R05647, EC 3.1.3.82). Catalysed by D-glycero-D-manno-heptose 1,7-bisphosphate phosphatase: Metvu_0058.
(4) D-glycero-beta-D-manno-Heptose 1-phosphate => ADP-D-glycero-beta-D-manno-heptose. ATP + D-glycero-beta-D-manno-Heptose 1-phosphate <=> Diphosphate + ADP-D-glycero-beta-D-manno-heptose (R05644, EC 2.7.7.70). Catalysed by D-glycero-beta-D-manno-heptose 1-phosphate adenylyltransferase: Metvu_0055.
(5) ADP-D-glycero-beta-D-manno-heptose <=> ADP-L-glycero-beta-D-manno-heptose (R05176, EC 5.1.3.20). Catalysed by ADP-L-glycero-D-manno-heptose 6-epimerase: Metvu_0072.

## Reaction sequence 5 (genes listed for only part of it)
(1) D-Fructose 6-phosphate => D-Glucosamine 6-phosphate. Reaction R00768 (Metvu_0371), as in step 1 of reaction sequence 1.
(2) D-Glucosamine 6-phosphate <=> D-Galactosamine 6-phosphate. Reaction R12220. No gene is listed for this step.
(3) D-Galactosamine 6-phosphate => alpha-D-Galactosamine 1-phosphate. Reaction R12221. No gene is listed for this step.
(4) alpha-D-Galactosamine 1-phosphate => N-Acetyl-alpha-D-galactosamine 1-phosphate. Acetyl-CoA + alpha-D-Galactosamine 1-phosphate <=> CoA + N-Acetyl-alpha-D-galactosamine 1-phosphate (R12242, EC 2.3.1.276). Catalysed by UDP-N-acetylglucosamine diphosphorylase / glucose-1-phosphate thymidylyltransferase / UDP-N-acetylgalactosamine diphosphorylase / glucosamine-1-phosphate N-acetyltransferase / galactosamine-1-phosphate N-acetyltransferase: Metvu_1273.
(5) N-Acetyl-alpha-D-galactosamine 1-phosphate => UDP-N-acetyl-D-galactosamine. UTP + N-Acetyl-alpha-D-galactosamine 1-phosphate <=> Diphosphate + UDP-N-acetyl-D-galactosamine (R10183, EC 2.7.7.83). Catalysed by UDP-N-acetylglucosamine diphosphorylase / glucose-1-phosphate thymidylyltransferase / UDP-N-acetylgalactosamine diphosphorylase / glucosamine-1-phosphate N-acetyltransferase / galactosamine-1-phosphate N-acetyltransferase: Metvu_1273.

## Reaction sequence 6 (genes listed for only part of it)
(1) Sedoheptulose 7-phosphate <=> D-glycero-alpha-D-manno-Heptose 7-phosphate (R09769, EC 5.3.1.28). Catalysed by D-sedoheptulose 7-phosphate isomerase: Metvu_0054.
(2) D-glycero-alpha-D-manno-Heptose 7-phosphate => D-glycero-alpha-D-manno-Heptose 1,7-bisphosphate. Reaction R09770. No gene is listed for this step.
(3) D-glycero-alpha-D-manno-Heptose 1,7-bisphosphate => D-glycero-alpha-D-manno-Heptose 1-phosphate. D-glycero-alpha-D-manno-Heptose 1,7-bisphosphate + H2O <=> D-glycero-alpha-D-manno-Heptose 1-phosphate + Orthophosphate (R09771, EC 3.1.3.83). Catalysed by D-glycero-D-manno-heptose 1,7-bisphosphate phosphatase: Metvu_0058.
(4) D-glycero-alpha-D-manno-Heptose 1-phosphate => GDP-D-glycero-alpha-D-manno-heptose. Reaction R09772. No gene is listed for this step.

## Reaction sequence 7 (genes listed for only part of it)
(1) UDP-glucose => UDP-glucuronate. UDP-glucose + H2O + 2 NAD+ <=> UDP-glucuronate + 2 NADH + 2 H+ (R00286, EC 1.1.1.22). Catalysed by UDPglucose 6-dehydrogenase: Metvu_0061.
(2) UDP-glucuronate => UDP-D-xylose. UDP-glucuronate <=> UDP-D-xylose + CO2 (R01384, EC 4.1.1.35). Catalysed by UDP-glucuronate decarboxylase: Metvu_0066.
(3) UDP-D-xylose <=> UDP-L-arabinose. Reaction R01473. No gene is listed for this step.

## Further reactions
* D-Glucose 1-phosphate => dTDP-glucose. dTTP + D-Glucose 1-phosphate <=> Diphosphate + dTDP-glucose (R02328, EC 2.7.7.24). Catalysed by UDP-N-acetylglucosamine diphosphorylase / glucose-1-phosphate thymidylyltransferase / UDP-N-acetylgalactosamine diphosphorylase / glucosamine-1-phosphate N-acetyltransferase / galactosamine-1-phosphate N-acetyltransferase: Metvu_1273.
* D-Glucose 1-phosphate => UDP-glucose. UTP + D-Glucose 1-phosphate <=> Diphosphate + UDP-glucose (R00289, EC 2.7.7.9). Catalysed by UTP--glucose-1-phosphate uridylyltransferase: Metvu_1410.
* UDP-glucose <=> UDP-alpha-D-galactose (R00291, EC 5.1.3.2). Catalysed by UDP-glucose 4-epimerase: Metvu_1602.
* alpha-D-Glucose 6-phosphate <=> D-Fructose 6-phosphate (R13199, EC 5.3.1.9). Catalysed by glucose-6-phosphate isomerase: Metvu_0785.

This pathway is Biosynthesis of nucleotide sugars - Methanocaldococcus vulcanius.
KEGG pathway mvu01250
Class: Pathway map

## Modules complete in this genome
* UDP-GlcNAc biosynthesis, prokaryotes, Fru-6P => UDP-GlcNAc (M00909)
* UDP-ManNAcA biosynthesis, UDP-GlcNAc => UDP-ManNAcA (M01014)
* GDP-Man biosynthesis, Fru-6P => GDP-Man (M01000)
